One subsystem of AGORA2 Bacillus cereus ATCC 4342, a genome-scale metabolic model of Bacillus cereus ATCC 4342, version 2.01: 4 reactions and 2 genes.

- Coniferaldehyde + H2O + NADP+ <=> Ferulate + 2 H+ + NADPH in the cytosol. Coniferyl aldehyde:NADP oxidoreductase, encoded by WP_000547850.1 or BF35_RS18675.
- Coniferaldehyde + H2O + NAD+ <=> Ferulate + 2 H+ + NADH in the cytosol. Coniferyl aldehyde:NAD oxidoreductase, encoded by WP_000547850.1 or BF35_RS18675.
- H2O + NADP+ + Sinapaldehyde <=> 2 H+ + NADPH + Sinapate in the cytosol. sinapoyl aldehyde:NADP oxidoreductase, encoded by BF35_RS18675 or WP_000547850.1.
- H2O + NAD+ + Sinapaldehyde <=> 2 H+ + NADH + Sinapate in the cytosol. sinapoyl aldehyde:NAD oxidoreductase, encoded by WP_000547850.1 or BF35_RS18675.

Genes: WP_000547850.1, BF35_RS18675

Subsystem: Phenylpropanoid biosynthesis